model (SysBioChalmers/EnzymeConstrained_humanModels): Fatty acid oxidation (part 2 of 3)
Organism: Homo sapiens
396 reactions and 67 genes.

- 3-Hydroxyhexadecanoyl Coenzyme A [mitochondria] ⇌ 3-Hydroxyhexadecanoyl Coenzyme A [cytosol]. Transport of 3-Hydroxyhexadecanoylcoa from Mitochondria into the Cytosol, encoded by DBI. PMID 20511713, 11859412, 16908521, 8001684.
- L-carnitine + 3-Hydroxyhexadecanoyl Coenzyme A ⇌ CoA + 3-Hydroxyhexadecanoylcarnitine in the cytosol. Production of 3-Hydroxyhexadecanoylcarnitinec, encoded by CPT1A or CPT1C or CPT1B.
- FAD + H2O + stearoyl-CoA → FADH2 + (S)-3-Hydroxyoctadecanoyl Coenzyme A in the mitochondria. Fatty Acid Beta Oxidation (C18->C18Oh), Mitochondrial, encoded by ACADVL or HADHA. PMID 11751554.
- (S)-3-Hydroxyoctadecanoyl Coenzyme A [mitochondria] ⇌ (S)-3-Hydroxyoctadecanoyl Coenzyme A [cytosol]. Transport of (S)-3-Hydroxyoctadecanoyl Coenzyme A from Mitochondria into the Cytosol, encoded by DBI. PMID 20511713, 11859412, 16908521, 8001684.
- L-carnitine + (S)-3-Hydroxyoctadecanoyl Coenzyme A ⇌ CoA + 3-Hydroxyoctadecanoyl Carnitine in the cytosol. Production of 3-Hydroxyoctadecanoylcarnitine, encoded by CPT1A or CPT1C or CPT1B. PMID 7977144.
- CoA + dihomo-gamma-linolenoyl-CoA + FAD + H2O + NAD+ → acetyl-CoA + FADH2 + gamma-linolenoyl-CoA + H+ + NADH in the mitochondria. Beta Oxidation of Fatty Acid (EC 4.2.1.74), encoded by ACADM or ACADS.
- 5 CoA + gamma-linolenoyl-CoA + 5 H2O + 5 NAD+ + 2 O2 → 5 acetyl-CoA + 5 H+ + 2 H2O2 + 5 NADH + octanoyl-CoA in the mitochondria. Beta Oxidation of Fatty Acid (EC 4.2.1.74), encoded by ACADM or ACADS.
- CoA + FAD + gamma-linolenoyl-CoA + H2O + NAD+ → acetyl-CoA + FADH2 + H+ + NADH + 4,7,10-Hexadecatrienoyl Coenzyme A in the mitochondria. Fatty Acid Beta Oxidation (C18:3->C16:3), Mitochondrial, encoded by ACADVL or HADHA or HADHB. PMID 20195903, 20490924.
- FAD + 4,7,10-Hexadecatrienoyl Coenzyme A → FADH2 + 2,4,7,10-Hexadecatetraenoyl Coenzyme A in the mitochondria. Fatty Acid Beta Oxidation (C16:3->C16:4), Mitochondrial, encoded by ACADVL.
- H+ + NADPH + 2,4,7,10-Hexadecatetraenoyl Coenzyme A → NADP+ + 3,7,10-Hexadecatrienoyl Coenzyme A in the mitochondria. Fatty Acid Beta Oxidation (C16:4->C16:3), Mitochondrial, encoded by DECR1. PMID 7818482.
- 3,7,10-Hexadecatrienoyl Coenzyme A → 2,7,10-Hexadecatrienoyl Coenzyme A in the mitochondria. Isomerization (C16:3), Mitochondrial, encoded by ECI1.
- CoA + H2O + NAD+ + 2,7,10-Hexadecatrienoyl Coenzyme A → acetyl-CoA + H+ + NADH + 5,8-Tetradecadienoyl Coenzyme A in the mitochondria. Fatty Acid Beta Oxidation (C16:3->C14:2), Mitochondrial, encoded by HADHA or HADHB. PMID 20195903, 20490924.
- CoA + FAD + H2O + NAD+ + 5,8-Tetradecadienoyl Coenzyme A → acetyl-CoA + FADH2 + H+ + NADH + 3,6-Dodecadienoyl Coenzyme A in the mitochondria. Fatty Acid Beta Oxidation (C14:2->C12:2), Mitochondrial, encoded by ACADVL or HADHA or HADHB. PMID 20195903, 20490924.
- 3,6-Dodecadienoyl Coenzyme A → 2,6-Dodecadienoyl Coenzyme A in the mitochondria. Isomerization (C12:2), Mitochondrial, encoded by ECI1.
- CoA + H2O + NAD+ + 2,6-Dodecadienoyl Coenzyme A → 4-cis-decenoyl-CoA + acetyl-CoA + H+ + NADH in the mitochondria. Fatty Acid Beta Oxidation (C12:2->C10:1), Mitochondrial, encoded by ECHS1 or HADH or ACAA2. PMID 20195903, 20490924.
- 4-cis-decenoyl-CoA + O2 → 2-trans-4-cis-decadienoyl-CoA + H2O2 in the mitochondria. Acyl Coenzyme A Oxidase (EC 1.3.3.6), encoded by ACOX1. PMID 11356164, 7775433.
- 2-trans-4-cis-decadienoyl-CoA + H+ + NADPH → NADP+ + trans-3-decenoyl-CoA in the mitochondria. Reduction (C10:2->C10:1), Mitochondrial, encoded by DECR1. PMID 7818482.
- (8Z,11Z,14Z,17Z)-eicosatetraenoyl-CoA + CoA + FAD + H2O + NAD+ → (6Z,9Z,12Z,15Z)-octadecatetraenoyl-CoA + acetyl-CoA + FADH2 + H+ + NADH in the mitochondria. Beta Oxidation Fatty Acid (EC 4.2.1.74), encoded by ACADM or ACADS.
- (6Z,9Z,12Z,15Z)-octadecatetraenoyl-CoA + 5 CoA + FAD + 5 H2O + 5 NAD+ → 5 acetyl-CoA + FADH2 + 5 H+ + 5 NADH + octanoyl-CoA in the mitochondria. Beta Oxidation of Fatty Acid (EC 4.2.1.74), encoded by ACADM or ACADS.
- (6Z,9Z,12Z,15Z)-octadecatetraenoyl-CoA + CoA + FAD + H2O + NAD+ → acetyl-CoA + FADH2 + H+ + NADH + 4,7,10,13-Hexadecatetraenoyl Coenzyme A in the mitochondria. Fatty Acid Beta Oxidation (C18:4->C16:4), Mitochondrial, encoded by ACADVL or HADHA or HADHB. PMID 20195903, 20490924.
- FAD + 4,7,10,13-Hexadecatetraenoyl Coenzyme A → FADH2 + 2,4,7,10,13-Hexadecapentaenoyl Coenzyme A in the mitochondria. Fatty Acid Beta Oxidation (C16:4->C16:5), Mitochondrial, encoded by ACADVL.
- H+ + NADPH + 2,4,7,10,13-Hexadecapentaenoyl Coenzyme A → NADP+ + 3,7,10,13-Hexadecatetraenoyl Coenzyme A in the mitochondria. Fatty Acid Beta Oxidation (C16:5->C16:4), Mitochondrial, encoded by DECR1. PMID 7818482.
- 3,7,10,13-Hexadecatetraenoyl Coenzyme A → 2,7,10,13-Hexadecatetraenoyl Coenzyme A in the mitochondria. Isomerization (C16:4), Mitochondrial, encoded by ECI1.
- CoA + H2O + NAD+ + 2,7,10,13-Hexadecatetraenoyl Coenzyme A → acetyl-CoA + H+ + NADH + 5,8,11-Tetradecatrienoyl Coenzyme A in the mitochondria. Fatty Acid Beta Oxidation (C16:4->C14:3), Mitochondrial, encoded by HADHA or HADHB. PMID 20195903, 20490924.
- (7Z,10Z,13Z,16Z)-docosatetraenoyl-CoA + CoA + FAD + H2O + NAD+ → acetyl-CoA + arachidonyl-CoA + FADH2 + H+ + NADH in the mitochondria. Beta Oxidation of Long Chain Fatty Acid (EC 4.2.1.74), encoded by ACADM or ACADS.
- arachidonyl-CoA + 9 CoA + 5 FAD + 9 H2O + 9 NAD+ → 10 acetyl-CoA + 5 FADH2 + 9 H+ + 9 NADH in the mitochondria. Beta Oxidation of Long Chain Fatty Acid (EC 1.3.99.3), encoded by ACADM or ACADS. PMID 2565344, 3035565.
- (4Z,7Z,10Z,13Z,16Z)-docosapentaenoyl-CoA + CoA + H2O + NAD+ + O2 → (5Z,8Z,11Z,14Z,17Z)-eicosapentaenoyl-CoA + acetyl-CoA + H+ + H2O2 + NADH in the mitochondria. Beta Oxidation of Long Chain Fatty Acid (EC 4.2.1.74), encoded by ACADM or ACADS.
- (5Z,8Z,11Z,14Z,17Z)-eicosapentaenoyl-CoA + CoA + H2O + NAD+ → (6Z,9Z,12Z,15Z)-octadecatetraenoyl-CoA + acetyl-CoA + H+ + NADH in the mitochondria. Beta Oxidation of Fatty Acid (EC 4.2.1.74), encoded by ACADM or ACADS.
- (4Z,7Z,10Z,13Z,16Z,19Z)-docosahexaenoyl-CoA + CoA + H2O + NAD+ → (5Z,8Z,11Z,14Z,17Z)-eicosapentaenoyl-CoA + acetyl-CoA + H+ + NADH in the mitochondria. Beta Oxidation of Long Chain Fatty Acid (EC 4.2.1.74), encoded by ACADM or ACADS. PMID 2565344, 3035565.
- (15Z)-tetracosenoyl-CoA + 3 CoA + 3 H2O + 3 NAD+ + 3 O2 → 3 acetyl-CoA + 3 H+ + 3 H2O2 + 3 NADH + oleoyl-CoA in the peroxisome. Beta Oxidation of Long Chain Fatty Acid (EC 4.2.1.74), encoded by ACAA1 or EHHADH or HSD17B4 or ACOX1.
- (9Z,12Z,15Z,18Z)-tetracosatetraenoyl-CoA + CoA + H2O + NAD+ + O2 → acetyl-CoA + H+ + H2O2 + NADH + (7Z,10Z,13Z,16Z)-docosatetraenoyl-CoA in the peroxisome. Beta Oxidation of Long Chain Fatty Acid (EC 4.2.1.74), encoded by ACAA1 or EHHADH or HSD17B4 or ACOX1.
- (9Z,12Z,15Z,18Z,21Z)-tetracosapentaenoyl-CoA + CoA + H2O + NAD+ + O2 → acetyl-CoA + H+ + H2O2 + NADH + (7Z,10Z,13Z,16Z,19Z)-docosapentaenoyl-CoA in the peroxisome. Beta Oxidation of Long Chain Fatty Acid (EC 4.2.1.74), encoded by ACAA1 or EHHADH or HSD17B4 or ACOX1.
- (6Z,9Z,12Z,15Z,18Z)-tetracosapentaenoyl-CoA + CoA + H2O + NAD+ + O2 → (4Z,7Z,10Z,13Z,16Z)-docosapentaenoyl-CoA + acetyl-CoA + H+ + H2O2 + NADH in the peroxisome. Beta Oxidation of Long Chain Fatty Acid (EC 4.2.1.74), encoded by ACAA1 or EHHADH or HSD17B4 or ACOX1.
- (4Z,7Z,10Z,13Z,16Z)-docosapentaenoyl-CoA + CoA + H2O + NAD+ + O2 → acetyl-CoA + H+ + H2O2 + NADH + (5Z,8Z,11Z,14Z,17Z)-eicosapentaenoyl-CoA in the peroxisome. Beta Oxidation of Long Chain Fatty Acid (EC 4.2.1.74), encoded by ACAA1 or EHHADH or HSD17B4 or ACOX1.
- CoA + H2O + NAD+ + (5Z,8Z,11Z,14Z,17Z)-eicosapentaenoyl-CoA → acetyl-CoA + H+ + NADH + (6Z,9Z,12Z,15Z)-octadecatetraenoyl-CoA in the peroxisome. Beta Oxidation of Long Chain Fatty Acid (EC 4.2.1.74), encoded by ACAA1 or EHHADH or HSD17B4 or ACOX1.
- 5 CoA + 5 H2O + 5 NAD+ + O2 + (6Z,9Z,12Z,15Z)-octadecatetraenoyl-CoA → 5 acetyl-CoA + 5 H+ + H2O2 + 5 NADH + octanoyl-CoA in the peroxisome. Beta Oxidation of Long Chain Fatty Acid (EC 4.2.1.74), encoded by ACAA1 or EHHADH or HSD17B4 or ACOX1.
- CoA + H2O + NAD+ + O2 + octanoyl-CoA → acetyl-CoA + H+ + H2O2 + hexanoyl-CoA + NADH in the peroxisome. Fatty Acid Beta Oxidation (C8->C6), Peroxisomal, encoded by ACAA1 or EHHADH or HSD17B4 or ACOX1. PMID 11411544.
- CoA + H2O + hexanoyl-CoA + NAD+ + O2 → acetyl-CoA + butyryl-CoA + H+ + H2O2 + NADH in the peroxisome. Fatty Acid Beta Oxidation (C6->C4), Peroxisomal, encoded by ACAA1 or EHHADH or HSD17B4 or ACOX1. PMID 11356164.
- CoA + H2O + NAD+ + O2 + (6Z,9Z,12Z,15Z)-octadecatetraenoyl-CoA → acetyl-CoA + H+ + H2O2 + NADH + 4,7,10,13-Hexadecatetraenoyl Coenzyme A in the peroxisome. Fatty Acid Beta Oxidation (C18:4->C16:4), Peroxisomal, encoded by ACAA1 or EHHADH or HSD17B4 or ACOX1. PMID 20558530.
- O2 + 4,7,10,13-Hexadecatetraenoyl Coenzyme A → H2O2 + 2,4,7,10,13-Hexadecapentaenoyl Coenzyme A in the peroxisome. Fatty Acid Beta Oxidation (C16:4->C16:5), Peroxisomal, encoded by ACOX1. PMID 18536048, 17458872.
- H+ + NADPH + 2,4,7,10,13-Hexadecapentaenoyl Coenzyme A → NADP+ + 3,7,10,13-Hexadecatetraenoyl Coenzyme A in the peroxisome. Fatty Acid Beta Oxidation (C16:5->C16:4), Peroxisomal, encoded by DECR2. PMID 11514237.
- 3,7,10,13-Hexadecatetraenoyl Coenzyme A → 2,7,10,13-Hexadecatetraenoyl Coenzyme A in the peroxisome. Isomerization (C16:4), Peroxisomal, encoded by EHHADH or ECI2. PMID 2303409, 10419495.
- CoA + H2O + NAD+ + 2,7,10,13-Hexadecatetraenoyl Coenzyme A → acetyl-CoA + H+ + NADH + 5,8,11-Tetradecatrienoyl Coenzyme A in the peroxisome. Fatty Acid Beta Oxidation (C16:4->C14:3), Peroxisomal, encoded by ACAA1 or EHHADH or HSD17B4. PMID 7876265, 20558530.
- CoA + H2O + NAD+ + O2 + 5,8,11-Tetradecatrienoyl Coenzyme A → acetyl-CoA + H+ + H2O2 + NADH + 3,6,9-Dodecatrienoyl Coenzyme A in the peroxisome. Fatty Acid Beta Oxidation (C14:3->C12:3), Peroxisomal, encoded by ACAA1 or EHHADH or HSD17B4 or ACOX1. PMID 20558530.
- 3,6,9-Dodecatrienoyl Coenzyme A → 2,6,9-Dodecatrienoyl Coenzyme A in the peroxisome. Isomerization (C12:3), Peroxisomal, encoded by EHHADH or ECI2. PMID 2303409, 10419495.
- CoA + H2O + NAD+ + 2,6,9-Dodecatrienoyl Coenzyme A → acetyl-CoA + H+ + NADH + 4,7-Decadienoyl Coenzyme A in the peroxisome. Fatty Acid Beta Oxidation (C12:3->C10:2), Peroxisomal, encoded by ACAA1 or EHHADH or HSD17B4. PMID 20558530, 20064629.
- O2 + 4,7-Decadienoyl Coenzyme A → H2O2 + 2,4,7-Decatrienoyl Coenzyme A in the peroxisome. Fatty Acid Beta Oxidation (C10:2->C10:3), Peroxisomal, encoded by ACOX1. PMID 18536048, 17458872.
- H+ + NADPH + 2,4,7-Decatrienoyl Coenzyme A → NADP+ + 3,7-Decadienoyl Coenzyme A in the peroxisome. Fatty Acid Beta Oxidation (C10:3->C10:2), Peroxisomal, encoded by DECR2. PMID 11514237.
- 3,7-Decadienoyl Coenzyme A → 2,7-Decadienoyl Coenzyme A in the peroxisome. Isomerization (C10:2), Peroxisomal, encoded by EHHADH or ECI2. PMID 2303409, 10419495.
- CoA + H2O + NAD+ + 2,7-Decadienoyl Coenzyme A → acetyl-CoA + H+ + NADH + 5-Octenoyl Coenzyme A in the peroxisome. Fatty Acid Beta Oxidation (C10:2->C8:1), Peroxisomal, encoded by ACAA1 or EHHADH or HSD17B4. PMID 20558530.
- CoA + H2O + NAD+ + O2 + 5-Octenoyl Coenzyme A → acetyl-CoA + H+ + H2O2 + NADH + 3-Hexenoyl Coenzyme A in the peroxisome. Fatty Acid Beta Oxidation (C8:1->C6:1), Peroxisomal, encoded by ACAA1 or EHHADH or HSD17B4 or ACOX1. PMID 20558530.
- 3-Hexenoyl Coenzyme A → (2E)-hexenoyl-CoA in the peroxisome. Isomerization (C6:1), Peroxisomal, encoded by EHHADH or ECI2. PMID 2303409, 10419495.
- (2E)-hexenoyl-CoA + CoA + H2O + NAD+ → acetyl-CoA + butyryl-CoA + H+ + NADH in the peroxisome. Fatty Acid Beta Oxidation (C6:1->C4:0), Peroxisomal, encoded by ACAA1 or EHHADH or HSD17B4. PMID 20064629.
- (4Z,7Z,10Z,13Z,16Z)-docosapentaenoyl-CoA + O2 → H2O2 + 2,4,7,10,13,16-Docosahexenoyl Coenzyme A in the peroxisome. Fatty Acid Beta Oxidation (C22:5->C22:6), Peroxisomal, encoded by ACOX1. PMID 18536048, 17458872.
- H+ + NADPH + 2,4,7,10,13,16-Docosahexenoyl Coenzyme A → NADP+ + 3,7,10,13,16-Docosapentenoyl Coenzyme A in the peroxisome. Fatty Acid Beta Oxidation (C22:6->C22:5), Peroxisomal, encoded by DECR2. PMID 11514237.
- 3,7,10,13,16-Docosapentenoyl Coenzyme A → 2,7,10,13,16-Docosapentenoyl Coenzyme A in the peroxisome. Isomerization (C22:5), Peroxisomal, encoded by EHHADH or ECI2. PMID 2303409, 10419495.
- CoA + H2O + NAD+ + 2,7,10,13,16-Docosapentenoyl Coenzyme A → acetyl-CoA + H+ + NADH + 5,8,11,14-Eicosatetraenoyl Coenzyme A in the peroxisome. Fatty Acid Beta Oxidation (C22:5->C20:4), Peroxisomal, encoded by ACAA1 or EHHADH or HSD17B4. PMID 20064629.
- O2 + 5,8,11,14-Eicosatetraenoyl Coenzyme A → H2O2 + 2,5,8,11,14-Eicosapentaenoyl Coenzyme A in the peroxisome. Fatty Acid Beta Oxidation (C20:4->C20:5), Peroxisomal, encoded by ACOX1. PMID 18536048, 17458872.
- CoA + H2O + NAD+ + 2,5,8,11,14-Eicosapentaenoyl Coenzyme A → acetyl-CoA + H+ + NADH + 3,6,9,12-Octadecatetraenoyl Coenzyme A in the peroxisome. Fatty Acid Beta Oxidation (C20:5->C18:4), Peroxisomal, encoded by ACAA1 or EHHADH or HSD17B4. PMID 20064629.
- 3,6,9,12-Octadecatetraenoyl Coenzyme A → 2,6,9,12-Octadecatetraenoyl Coenzyme A in the peroxisome. Isomerization (C18:4), Peroxisomal, encoded by EHHADH or ECI2. PMID 2303409, 10419495.
- CoA + H2O + NAD+ + 2,6,9,12-Octadecatetraenoyl Coenzyme A → acetyl-CoA + H+ + NADH + 4,7,10-Hexadecatrienoyl Coenzyme A in the peroxisome. Fatty Acid Beta Oxidation (C18:4->C16:3), Peroxisomal, encoded by ACAA1 or EHHADH or HSD17B4. PMID 20064629.
- O2 + 4,7,10-Hexadecatrienoyl Coenzyme A → H2O2 + 2,4,7,10-Hexadecatetraenoyl Coenzyme A in the peroxisome. Fatty Acid Beta Oxidation (C16:3->C16:4), Peroxisomal, encoded by ACOX1. PMID 18536048, 17458872.
- H+ + NADPH + 2,4,7,10-Hexadecatetraenoyl Coenzyme A → NADP+ + 3,7,10-Hexadecatrienoyl Coenzyme A in the peroxisome. Fatty Acid Beta Oxidation (C16:4->C16:3), Peroxisomal, encoded by DECR2. PMID 11514237.
- 3,7,10-Hexadecatrienoyl Coenzyme A → 2,7,10-Hexadecatrienoyl Coenzyme A in the peroxisome. Isomerization (C16:3), Peroxisomal, encoded by EHHADH or ECI2. PMID 2303409, 10419495.
- CoA + H2O + NAD+ + 2,7,10-Hexadecatrienoyl Coenzyme A → acetyl-CoA + H+ + NADH + 5,8-Tetradecadienoyl Coenzyme A in the peroxisome. Fatty Acid Beta Oxidation (C16:3->C14:2), Peroxisomal, encoded by ACAA1 or EHHADH or HSD17B4. PMID 20558530.
- CoA + H2O + NAD+ + O2 + 5,8-Tetradecadienoyl Coenzyme A → acetyl-CoA + H+ + H2O2 + NADH + 3,6-Dodecadienoyl Coenzyme A in the peroxisome. Fatty Acid Beta Oxidation (C14:2->C12:2), Peroxisomal, encoded by ACAA1 or EHHADH or HSD17B4 or ACOX1. PMID 20558530.
- 3,6-Dodecadienoyl Coenzyme A → 2,6-Dodecadienoyl Coenzyme A in the peroxisome. Isomerization (C12:2), Peroxisomal, encoded by EHHADH or ECI2. PMID 2303409, 10419495.
- CoA + H2O + NAD+ + 2,6-Dodecadienoyl Coenzyme A → 4-cis-decenoyl-CoA + acetyl-CoA + H+ + NADH in the peroxisome. Fatty Acid Beta Oxidation (C12:2->C10:1), Peroxisomal, encoded by ACAA1 or EHHADH or HSD17B4. PMID 20558530.
- 4-cis-decenoyl-CoA + FAD ⇌ 2-trans-4-cis-decadienoyl-CoA + FADH2 in the peroxisome. RE1519X (EC 1.3.99.13), encoded by ACOX3 or ACOX1. PMID 10407780, 11356167, 8973539.
- 2-trans-4-cis-decadienoyl-CoA + H+ + NADPH → NADP+ + trans-3-decenoyl-CoA in the peroxisome. Fatty Acid Beta Oxidation (C10:2->C10:1), Peroxisomal, encoded by DECR2. PMID 11514237.
- 4-cis-decenoyl-CoA + O2 → 2-trans-4-cis-decadienoyl-CoA + H2O2 in the peroxisome. Fatty Acid Beta Oxidation (C10:1->C10:2), Peroxisomal, encoded by ACOX1. PMID 18536048, 17458872.
- (6Z,9Z,12Z,15Z,18Z,21Z)-tetracosahexaenoyl-CoA + CoA + H2O + NAD+ + O2 → (4Z,7Z,10Z,13Z,16Z,19Z)-docosahexaenoyl-CoA + acetyl-CoA + H+ + H2O2 + NADH in the peroxisome. Beta Oxidation of Long Chain Fatty Acid (EC 4.2.1.74), encoded by ACAA1 or EHHADH or HSD17B4 or ACOX1.
- (4Z,7Z,10Z,13Z,16Z,19Z)-docosahexaenoyl-CoA + CoA + H2O + NAD+ → acetyl-CoA + H+ + NADH + (5Z,8Z,11Z,14Z,17Z)-eicosapentaenoyl-CoA in the peroxisome. Beta Oxidation of Long Chain Fatty Acid (EC 4.2.1.74), encoded by ACAA1 or EHHADH or HSD17B4 or ACOX1.
- CoA + H2O + hexacosanoyl-CoA + NAD+ + O2 → acetyl-CoA + H+ + H2O2 + NADH + tetracosanoyl-CoA in the peroxisome. Beta Oxidation of Long Chain Fatty Acid (EC 4.2.1.74), encoded by ACAA1 or EHHADH or HSD17B4 or ACOX1.
- 2 CoA + 2 H2O + 2 NAD+ + 2 O2 + tetracosanoyl-CoA → 2 acetyl-CoA + eicosanoyl-CoA + 2 H+ + 2 H2O2 + 2 NADH in the peroxisome. Beta Oxidation of Long Chain Fatty Acid (EC 4.2.1.74), encoded by ACAA1 or EHHADH or HSD17B4 or ACOX1.
- CoA + eicosanoyl-CoA + H2O + NAD+ + O2 → acetyl-CoA + H+ + H2O2 + NADH + stearoyl-CoA in the peroxisome. Beta Oxidation of Long Chain Fatty Acid (EC 4.2.1.74), encoded by ACAA1 or EHHADH or HSD17B4 or ACOX1.
- CoA + H2O + NAD+ + O2 + stearoyl-CoA → acetyl-CoA + H+ + H2O2 + NADH + palmitoyl-CoA in the peroxisome. Beta Oxidation of Long Chain Fatty Acid (EC 2.3.1.16), encoded by ACAA1 or EHHADH or HSD17B4 or ACOX1.
- 4 CoA + 4 H2O + 4 NAD+ + 4 O2 + palmitoyl-CoA → 4 acetyl-CoA + 4 H+ + 4 H2O2 + 4 NADH + octanoyl-CoA in the peroxisome. Beta Oxidation of Long Chain Fatty Acid (EC 4.2.1.74), encoded by ACAA1 or EHHADH or HSD17B4 or ACOX1.
- L-carnitine + palmitoyl-CoA ⇌ CoA + L-palmitoylcarnitine in the peroxisome. Palmitoyl Coenzyme A:L-Carnitine O-Palmitoyltransferase (EC 2.3.1.21), encoded by CPT1A or CPT2. PMID 1735445, 1988962, 2355017, 6361812, 7892212.
- CoA + H2O + NAD+ + O2 + palmitoyl-CoA → acetyl-CoA + H+ + H2O2 + myristoyl-CoA + NADH in the peroxisome. Fatty Acid Beta Oxidation (C16->C14), Peroxisomal, encoded by ACAA1 or EHHADH or HSD17B4 or ACOX1. PMID 11411544, 7876265.
- CoA + H2O + myristoyl-CoA + NAD+ + O2 → acetyl-CoA + H+ + H2O2 + lauroyl-CoA + NADH in the peroxisome. Fatty Acid Beta Oxidation (C14->C12), Peroxisomal, encoded by ACAA1 or EHHADH or HSD17B4 or ACOX1. PMID 11411544.
- CoA + H2O + lauroyl-CoA + NAD+ + O2 → acetyl-CoA + decanoyl-CoA + H+ + H2O2 + NADH in the peroxisome. Fatty Acid Beta Oxidation (C12->C10), Peroxisomal, encoded by ACAA1 or EHHADH or HSD17B4 or ACOX1. PMID 11411544.
- CoA + decanoyl-CoA + H2O + NAD+ + O2 → acetyl-CoA + H+ + H2O2 + NADH + octanoyl-CoA in the peroxisome. Fatty Acid Beta Oxidation (C10->C8), Peroxisomal, encoded by ACAA1 or EHHADH or HSD17B4 or ACOX1. PMID 11411544.
- CoA + H2O + NAD+ + O2 + tetracosanoyl-CoA → acetyl-CoA + docosanoyl-CoA + H+ + H2O2 + NADH in the peroxisome. Fatty Acid Beta Oxidation (C24->C22), Peroxisomal, encoded by ACAA1 or EHHADH or HSD17B4 or ACOX1.
- CoA + docosanoyl-CoA + H2O + NAD+ + O2 → acetyl-CoA + eicosanoyl-CoA + H+ + H2O2 + NADH in the peroxisome. Fatty Acid Beta Oxidation (C22->C20), Peroxisomal, encoded by ACAA1 or EHHADH or HSD17B4 or ACOX1. PMID 11124748.
- heptadecanoylcarnitine [cytosol] ⇌ heptadecanoylcarnitine [mitochondria]. Heptadecanoate Transport into the Mitochondria (EC 1.1.1.88), encoded by SLC25A20. PMID 14598172.
- cholesterol + PC-LD pool → cholesterol-ester pool + 2-lysolecithin pool in the extracellular. Lecithin-Cholesterol Acyltransferase (EC 2.3.1.43), encoded by LCAT. PMID 11435418, 11966470.
- (6Z,9Z)-octadecadienoylcarnitine [cytosol] ⇌ (6Z,9Z)-octadecadienoylcarnitine [mitochondria]. Transport into the Mitochondria (Carnitine) (EC 4.4.1.5), encoded by SLC25A20.
- linoleic-carnitine [cytosol] ⇌ linoleic-carnitine [mitochondria]. Transport into the Mitochondria (Carnitine), encoded by SLC25A20.
- L-carnitine + linolenoyl-CoA ⇌ CoA + Alpha-Linolenyl Carnitine in the cytosol. Carnitine O-Palmitoyltransferase (EC 2.3.1.21), encoded by CPT1A or CPT1C or CPT1B.
- Alpha-Linolenyl Carnitine [cytosol] ⇌ Alpha-Linolenyl Carnitine [mitochondria]. Transport into the Mitochondria (Carnitine), encoded by SLC25A20.
- gamma-linolenoylcarnitine [cytosol] ⇌ gamma-linolenoylcarnitine [mitochondria]. Transport into the Mitochondria (Carnitine), encoded by SLC25A20.
- H2O + 1-acylglycerol-3P-LD-TG1 pool → glycerol + H+ + R Total 2 Position in the extracellular. Lipase, Extracellular (EC 3.1.1.23), encoded by LIPC. PMID 14630921.
- O-propanoylcarnitine [cytosol] ⇌ O-propanoylcarnitine [mitochondria]. Transport into the Mitochondria from Cytosol (Carnitine), encoded by SLC25A20. PMID 7654220.
- pentadecanoylcarnitine [cytosol] ⇌ pentadecanoylcarnitine [mitochondria]. Pentadecanoate Transport into the Mitochondria (EC 4.2.1.17), encoded by SLC25A20. PMID 14598172.
- L-carnitine + R Total 2 Coenzyme A ⇌ CoA + R Total 2 Carnitine in the cytosol. Carnitine Fatty-Acyl Transferase (EC 2.3.1.21), encoded by CPT1A or CPT1C or CPT1B. PMID 1988962.
- R Total 2 Carnitine [cytosol] ⇌ R Total 2 Carnitine [mitochondria]. R Group Transport into the Mitochondria (EC 1.7.14.1), encoded by SLC25A20. PMID 14598172.
- L-carnitine + R Total 3 Coenzyme A ⇌ CoA + R Total 3 Carnitine in the cytosol. Carnitine Fatty-Acyl Transferase (EC 2.3.1.21), encoded by CPT1A or CPT1C or CPT1B. PMID 1988962.
- R Total 3 Carnitine [cytosol] ⇌ R Total 3 Carnitine [mitochondria]. R Group Transport into the Mitochondria (EC 5.3.1.6), encoded by SLC25A20. PMID 14598172.
- L-carnitine + R Total Coenzyme A ⇌ CoA + R Total Carnitine in the cytosol. Carnitine Fatty-Acyl Transferase (EC 2.3.1.21), encoded by CPT1A or CPT1C or CPT1B. PMID 1988962.
- R Total Carnitine [cytosol] ⇌ R Total Carnitine [mitochondria]. R Group Transport into the Mitochondria, encoded by SLC25A20. PMID 14598172.
- (6Z,9Z,12Z,15Z)-octadecatetraenoylcarnitine [cytosol] ⇌ (6Z,9Z,12Z,15Z)-octadecatetraenoylcarnitine [mitochondria]. Transport into the Mitochondria (Carnitine) (EC 2.4.99.7), encoded by SLC25A20.
- (9Z,12Z,15Z,18Z,21Z)-tetracosapentaenoylcarnitine [cytosol] ⇌ (9Z,12Z,15Z,18Z,21Z)-tetracosapentaenoylcarnitine [mitochondria]. Transport into the Mitochondria (Carnitine), encoded by SLC25A20.
- (6Z,9Z,12Z,15Z,18Z)-tetracosapentaenoylcarnitine [cytosol] ⇌ (6Z,9Z,12Z,15Z,18Z)-tetracosapentaenoylcarnitine [mitochondria]. Transport into the Mitochondria (Carnitine) (EC 3.6.1.15), encoded by SLC25A20.
- (9Z,12Z,15Z,18Z)-tetracosatetraenoylcarnitine [cytosol] ⇌ (9Z,12Z,15Z,18Z)-tetracosatetraenoylcarnitine [mitochondria]. Transport into the Mitochondria (Carnitine), encoded by SLC25A20.
- (5Z,8Z,11Z,14Z,17Z)-eicosapentaenoylcarnitine [cytosol] ⇌ (5Z,8Z,11Z,14Z,17Z)-eicosapentaenoylcarnitine [mitochondria]. Transport into the Mitochondria (Carnitine) (EC 1.11.1.7), encoded by SLC25A20.
- L-carnitine + linoleoyl-CoA → CoA + linoleic-carnitine in the peroxisome. Palmitoyl Coenzyme A:L-Carnitine O-Palmitoyltransferase (EC 2.3.1.21), encoded by CPT1A or CPT2. PMID 1735445, 1988962, 2355017, 6361812, 7892212.
- ATP + CoA + palmitolate → AMP + PPi + (2E)-hexadecenoyl-CoA in the endoplasmic reticulum. Long-Chain-Fatty-Acid---Coa Ligase (EC 6.2.1.3), encoded by ACSL4 or ACSL3 or ACSBG2 or SLC27A2 or ACSL1 or ACSL6 or ACSL5. PMID 8584017.
- ATP + CoA + palmitolate → AMP + PPi + (2E)-hexadecenoyl-CoA in the cytosol. Long-Chain-Fatty-Acid---Coa Ligase (EC 6.2.1.3), encoded by ACSL4 or ACSL3 or ACSBG2 or SLC27A2 or ACSL1 or ACSL6 or ACSL5. PMID 8584017.
- L-carnitine + (2E)-hexadecenoyl-CoA ⇌ CoA + hexadecenoylcarnitine(9) in the cytosol. Carnitine O-Palmitoyltransferase (EC 2.3.1.21), encoded by CPT1A or CPT1C or CPT1B.
- hexadecenoylcarnitine(9) [cytosol] ⇌ hexadecenoylcarnitine(9) [mitochondria]. C161 Transport into the Mitochondria (EC 2.3.1.21), encoded by SLC25A20.
- ATP + CoA + 8 H+ + stearidonic acid → AMP + PPi + stearoyl-CoA in the endoplasmic reticulum. Long-Chain-Fatty-Acid---Coa Ligase (EC 6.2.1.3), encoded by ACSL4 or ACSL3 or ACSBG2 or SLC27A2 or ACSL1 or ACSL6 or ACSL5. PMID 8584017.
- ATP + CoA + linolenate → AMP + gamma-linolenoyl-CoA + PPi in the endoplasmic reticulum. Long-Chain-Fatty-Acid---Coa Ligase (EC 6.2.1.3), encoded by ACSL4 or ACSL3 or ACSBG2 or SLC27A2 or ACSL1 or ACSL6 or ACSL5. PMID 8584017.
- 3-oxooleoyl-CoA + CoA → acetyl-CoA + palmitoleoyl-CoA in the mitochondria. Long-Chain-Acyl Coenzyme A Dehydrogenase (EC 2.3.1.86), encoded by ACAA1 or HADHB or ACAA2.
- FAD + linoleoyl-CoA ⇌ FADH2 + trans,cis,cis-2,9,12-octadecatrienoyl-CoA in the peroxisome. RE1516X (EC 1.3.99.13), encoded by ACOX3 or ACOX1. PMID 10407780, 11356167, 8973539.
- cis,cis-palmito-7,10-dienoyl-CoA + FAD ⇌ FADH2 + trans,cis,cis-2,7,10-hexadecatrienoyl-CoA in the peroxisome. RE1517X (EC 1.3.99.13), encoded by ACOX3 or ACOX1. PMID 10407780, 11356167, 8973539.
- cis,cis-myristo-5,8-dienoyl-CoA + FAD ⇌ FADH2 + trans-2-cis,cis-5,8-tetradecatrienoyl-CoA in the peroxisome. RE1518X (EC 1.3.99.13), encoded by ACOX3 or ACOX1. PMID 10407780, 11356167, 8973539.
- cis,cis-3,6-dodecadienoyl-CoA ⇌ trans,cis-lauro-2,6-dienoyl-CoA in the peroxisome. Dodecenoyl Coenzyme A Isomerase (EC 5.3.3.8), encoded by EHHADH or ECI2. PMID 10407780.
- ATP + CoA + palmitolate → AMP + palmitoleoyl-CoA + PPi in the mitochondria. Long-Chain-Fatty-Acid- Coenzyme A Ligase (EC 6.2.1.3), encoded by ACSL4 or ACSL3 or ACSL1 or ACSL6 or ACSL5. PMID 10479480, 9784915.
- FAD + palmitoleoyl-CoA ⇌ FADH2 + trans,cis-hexadeca-2,9-dienoyl-CoA in the peroxisome. RE2913X (EC 1.3.99.3), encoded by ACOX3 or ACOX1. PMID 1047780, 11135616, 8973539.
- (7Z)-tetradecenoyl-CoA + FAD ⇌ FADH2 + trans,cis-myristo-2,7-dienoyl-CoA in the peroxisome. RE2914X (EC 1.3.99.3), encoded by ACOX3 or ACOX1. PMID 1047780, 11135616, 8973539.
- cis,cis-myristo-5,8-dienoyl-CoA + O2 → H2O2 + trans-2-cis,cis-5,8-tetradecatrienoyl-CoA in the mitochondria. Acyl Coenzyme A Oxidase (EC 1.3.3.6), encoded by ACOX1. PMID 10407780, 7775433.
- trans-2-cis,cis-5,8-tetradecatrienoyl-CoA ⇌ (3E,5Z,8Z)-Tetradecatrienoyl Coenzyme A in the mitochondria. Dodecenoyl Coenzyme A Isomerase (EC 5.3.3.8), encoded by EHHADH or ECI1 or ECI2. PMID 10407780, 7775433.
- (3E,5Z,8Z)-Tetradecatrienoyl Coenzyme A ⇌ Trans-2-Cis,Cis-4,8-Tetradecatrienoyl Coenzyme A in the mitochondria. RE3000M (EC 2.3.1.16), encoded by ECH1. PMID 10407780, 7775433.
- H+ + NADPH + Trans-2-Cis,Cis-4,8-Tetradecatrienoyl Coenzyme A ⇌ NADP+ + Trans-3-Cis-8-Tetradecadienoyl Coenzyme A in the mitochondria. 2,4-Dienoyl Coenzyme A Reductase (NADPH) (EC 1.3.1.34), encoded by DECR1. PMID 10407780, 7775433.
- Trans-2-Cis-8-Tetradecadienoyl Coenzyme A ⇌ Trans-3-Cis-8-Tetradecadienoyl Coenzyme A in the mitochondria. Dodecenoyl Coenzyme A Isomerase (EC 5.3.3.8), encoded by EHHADH or ECI1 or ECI2. PMID 10407780, 7775433.
- H2O + Trans-2-Cis-8-Tetradecadienoyl Coenzyme A ⇌ (3S)-3-Hydroxy-Cis-8-Tetradecenoyl Coenzyme A in the mitochondria. Enoyl Coenzyme A Hydratase (EC 4.2.1.17), encoded by HADHA or EHHADH or ECHS1 or HADHB. PMID 10407780, 7775433.
- NAD+ + (3S)-3-Hydroxy-Cis-8-Tetradecenoyl Coenzyme A ⇌ H+ + NADH + 3-Oxo-Cis-8-Tetradecenoyl Coenzyme A in the mitochondria. 3-Hydroxyacyl Coenzyme A Dehydrogenase (EC 1.1.1.35), encoded by HSD17B10 or EHHADH or HSD17B4 or HADH. PMID 10407780, 7775433.
- ATP + CoA + phytanic acid ⇌ AMP + PPi + 3(S)-Phytanoyl Coenzyme A in the peroxisome. Phytanate- Coenzyme A Ligase (EC 6.2.1.24), encoded by SLC27A2. PMID 11356164.
- AKG + O2 + 3(S)-Phytanoyl Coenzyme A → CO2 + succinate + 3(S)-2-Hydroxyphytanoyl Coenzyme A in the peroxisome. Phytanoyl Coenzyme A Dioxygenase (EC 1.14.11.18), encoded by PHYH. PMID 8954107.